Pantothenate and CoA biosynthesis in Halobacteroides halobius DSM 5150
Subsystem of KBase model GCF_000328625.1, a genome-scale metabolic model of Halobacteroides halobius DSM 5150. It holds 11 reactions and 10 genes.
The model file names no subsystems; reactions are grouped by the subsystem or pathway that their identifiers have in BiGG, VMH, KEGG or MetaCyc, so a group may be only a fragment of its pathway.

- CoA + apo-ACP <=> Adenosine 3-5-bisphosphate + ACP in the cytosol. CoA:apo-[acyl-carrier-protein] pantetheinephosphotransferase (EC 2.7.8.-, 2.7.8.7), encoded by HALHA_RS01445.
- ATP + PAN <=> ADP + H+ + 4-phosphopantothenate in the cytosol. ATP:pantothenate 4'-phosphotransferase (EC 2.7.1.33), encoded by HALHA_RS00715.
- CTP + L-Cysteine + 4-phosphopantothenate => PPi + CMP + 2 H+ + (R)-4'-Phosphopantothenoyl-L-cysteine in the cytosol. (R)-4'-Phosphopantothenate:L-cysteine ligase (EC 6.3.2.5), encoded by HALHA_RS04225.
- H+ + (R)-4'-Phosphopantothenoyl-L-cysteine => CO2 + Phosphopantetheine in the cytosol. N-[(R)-4'-Phosphopantothenoyl]-L-cysteine carboxy-lyase (EC 4.1.1.36), encoded by HALHA_RS04225.
- ATP + Phosphopantetheine <=> PPi + Dephospho-CoA in the cytosol. ATP:pantetheine-4'-phosphate adenylyltransferase (EC 2.7.7.3), encoded by HALHA_RS05940.
- ATP + Dephospho-CoA => ADP + CoA + H+ in the cytosol. ATP:dephospho-CoA 3'-phosphotransferase (EC 2.7.1.24), encoded by HALHA_RS02170.
- ATP + L-Cysteine + 4-phosphopantothenate => PPi + AMP + 2 H+ + (R)-4'-Phosphopantothenoyl-L-cysteine in the cytosol. (R)-4'-Phosphopantothenate:L-cysteine ligase (EC 6.3.2.5, 6.3.2.51), encoded by HALHA_RS04225.
- NADP + Pantoate <=> NADPH + H+ + 2-Dehydropantoate in the cytosol. (R)-Pantoate:NADP+ 2-oxidoreductase (EC 1.1.1.169), encoded by HALHA_RS01245.
- H2O + 3-Methyl-2-oxobutanoate + 5-10-Methylenetetrahydrofolate <=> Tetrahydrofolate + 2-Dehydropantoate in the cytosol. 5,10-Methylenetetrahydrofolate:3-methyl-2-oxobutanoate hydroxymethyltransferase (EC 2.1.2.11), encoded by HALHA_RS00690.
- NADPH + H+ + ALCTT <=> NADP + 2,3-Dihydroxy-isovalerate in the cytosol. 2,3-Dihydroxy-3-methylbutanoate:NADP+ oxidoreductase (isomerizing) (EC 1.1.1.86), encoded by HALHA_RS01245.
- 2,3-Dihydroxy-isovalerate => H2O + 3-Methyl-2-oxobutanoate in the cytosol. 2,3-Dihydroxy-3-methylbutanoate hydro-lyase (EC 4.2.1.9), encoded by HALHA_RS12365 and HALHA_RS01160 and HALHA_RS12360.